Methane metabolism - Microbulbifer sp. GL-2
KEGG pathway micz00680
Organism: Microbulbifer sp. GL-2 (Prokaryotes > Bacteria > other Gammaproteobacteria > Microbulbifer)
Projected from a reference pathway through KEGG orthologs, so not all of it need apply to this organism.
Class: Metabolism > Energy metabolism

[Serine biosynthesis, glycerate-3P => serine (module M00020, complete in this genome)]
1. 3-Phospho-D-glycerate => 3-Phosphonooxypyruvate. 3-Phospho-D-glycerate + NAD+ <=> 3-Phosphonooxypyruvate + NADH + H+ (R01513, EC 1.1.1.95). Catalysed by D-3-phosphoglycerate dehydrogenase / 2-oxoglutarate reductase: serA (GL2_16810).
2. 3-Phosphonooxypyruvate => O-Phospho-L-serine. O-Phospho-L-serine + 2-Oxoglutarate <=> 3-Phosphonooxypyruvate + L-Glutamate (R04173, EC 2.6.1.52). Catalysed by phosphoserine aminotransferase: serC (GL2_42820).
3. O-Phospho-L-serine => L-Serine. O-Phospho-L-serine + H2O <=> L-Serine + Orthophosphate (R00582, EC 3.1.3.3). Catalysed by phosphoserine phosphatase: GL2_10150.

[Formaldehyde assimilation, serine pathway (module M00346, partly present)]
1. Glycine => L-Serine. 5,10-Methylenetetrahydrofolate + Glycine + H2O <=> Tetrahydrofolate + L-Serine (R00945, EC 2.1.2.1). Catalysed by glycine hydroxymethyltransferase: glyA (GL2_19390).
2. L-Serine => Hydroxypyruvate. Reaction R00588. No gene is listed for this step.
3. Hydroxypyruvate => D-Glycerate. D-Glycerate + NAD+ <=> Hydroxypyruvate + NADH + H+ (R01388, EC 1.1.1.29). Catalysed by glycerate dehydrogenase: hprA (GL2_06780).
4. D-Glycerate => 2-Phospho-D-glycerate. Reaction R08572. No gene is listed for this step.
5. 2-Phospho-D-glycerate <=> Phosphoenolpyruvate. 2-Phospho-D-glycerate <=> Phosphoenolpyruvate + H2O (R00658, EC 4.2.1.11). Catalysed by enolase 1/2/3: eno (GL2_27080).
6. Phosphoenolpyruvate => Oxaloacetate. Orthophosphate + Oxaloacetate <=> H2O + Phosphoenolpyruvate + CO2 (R00345, EC 4.1.1.31). Catalysed by phosphoenolpyruvate carboxylase: ppc (GL2_10000).
7. Oxaloacetate => (S)-Malate. (S)-Malate + NAD+ <=> Oxaloacetate + NADH + H+ (R00342, EC 1.1.1.37). Catalysed by malate dehydrogenase: mdh (GL2_38270).
8. (S)-Malate => L-Malyl-CoA. Reaction R01256. No gene is listed for this step.
9. L-Malyl-CoA => Glyoxylate. Reaction R00473. No gene is listed for this step.
10. Glyoxylate => Glycine. Reaction R00588. No gene is listed for this step.

[Formaldehyde assimilation, ribulose monophosphate pathway (module M00345, partly present)]
1. D-Ribulose 5-phosphate + Formaldehyde => D-arabino-Hex-3-ulose 6-phosphate. Reaction R05338. No gene is listed for this step.
2. D-arabino-Hex-3-ulose 6-phosphate => D-Fructose 6-phosphate. Reaction R05339. No gene is listed for this step.
3. D-Fructose 6-phosphate => D-Fructose 1,6-bisphosphate. ATP + D-Fructose 6-phosphate <=> ADP + D-Fructose 1,6-bisphosphate (R00756, EC 2.7.1.11). Catalysed by ATP-dependent phosphofructokinase / diphosphate-dependent phosphofructokinase: pfp (GL2_22080).
4. D-Fructose 1,6-bisphosphate <=> D-Glyceraldehyde 3-phosphate. D-Fructose 1,6-bisphosphate <=> Glycerone phosphate + D-Glyceraldehyde 3-phosphate (R01068, EC 4.1.2.13). Catalysed by fructose-bisphosphate aldolase, class I: GL2_25690; fructose-bisphosphate aldolase, class II: fba (GL2_16750).

[Further reactions]
  Acetate <=> Acetyl phosphate. ATP + Acetate <=> ADP + Acetyl phosphate (R00315, EC 2.7.2.1). Catalysed by acetate kinase: ackA (GL2_38030).
  Acetyl phosphate <=> Acetyl-CoA. Acetyl-CoA + Orthophosphate <=> CoA + Acetyl phosphate (R00230, EC 2.3.1.8). Catalysed by phosphate acetyltransferase: GL2_38040.
  Acetate <=> Acetyl-CoA. ATP + Acetate + CoA <=> AMP + Diphosphate + Acetyl-CoA (R00235, EC 6.2.1.1). Catalysed by acetyl-CoA synthetase: acsA2 (GL2_10320).
  (2R)-3-Sulfolactate => 3-Sulfopyruvate. (2R)-3-Sulfolactate + NAD+ <=> 3-Sulfopyruvate + NADH + H+ (R07136, EC 1.1.1.37). Catalysed by malate dehydrogenase: mdh.
  L-Serine => 5,10-Methylenetetrahydromethanopterin. L-Serine + 5,6,7,8-Tetrahydromethanopterin <=> 5,10-Methylenetetrahydromethanopterin + Glycine + H2O (R09099, EC 2.1.2.1). Catalysed by glycine hydroxymethyltransferase: glyA.
  2-Phospho-D-glycerate <=> 3-Phospho-D-glycerate (R01518, EC 5.4.2.12). Catalysed by 2,3-bisphosphoglycerate-independent phosphoglycerate mutase: gpmI (GL2_15660).
  Pyruvate => Phosphoenolpyruvate. ATP + Pyruvate + H2O <=> AMP + Phosphoenolpyruvate + Orthophosphate (R00199, EC 2.7.9.2). Catalysed by pyruvate, water dikinase: ppsA (GL2_38100).
  S-(Hydroxymethyl)glutathione => S-Formylglutathione. S-(Hydroxymethyl)glutathione + NAD+ <=> S-Formylglutathione + NADH + H+ (R06983, EC 1.1.1.284). Catalysed by S-(hydroxymethyl)glutathione dehydrogenase / alcohol dehydrogenase: GL2_19820.
  S-Formylglutathione => Formate. S-Formylglutathione + H2O <=> Formate + Glutathione (R00527, EC 3.1.2.12). Catalysed by S-formylglutathione hydrolase: frmB (GL2_19830).

[Modules complete in this genome]
  Serine biosynthesis, glycerate-3P => serine (M00020)
